Cardiolipin Biosynthesis CL(a-13:0/a-17:0/i-13:0/i-24:0)[rac] (SMP0546098)

Organism: Bos taurus
Category: Metabolite Pathway / Metabolic
Propagated by homology from SMP0366320

Summary:
Cardiolipin (CL) is an important component of the inner mitochondrial membrane where it constitutes about 20% of the total lipid composition. It is essential for the optimal function of numerous enzymes that are involved in mitochondrial energy metabolism (Wikipedia). Cardiolipin biosynthesis occurs mainly in the mitochondria, but there also exists an alternative synthesis route for CDP-diacylglycerol that takes place in the endoplasmic reticulum. This second route may supplement this pathway. All membrane-localized enzymes are coloured dark green in the image. First, dihydroxyacetone phosphate (or glycerone phosphate) from glycolysis is used by the cytosolic enzyme glycerol-3-phosphate dehydrogenase [NAD(+)] to synthesize sn-glycerol 3-phosphate. Second, the mitochondrial outer membrane enzyme glycerol-3-phosphate acyltransferase esterifies an acyl-group to the sn-1 position of sn-glycerol 3-phosphate to form 1-acyl-sn-glycerol 3-phosphate (lysophosphatidic acid or LPA). Third, the enzyme 1-acyl-sn-glycerol-3-phosphate acyltransferase converts LPA into phosphatidic acid (PA or 1,2-diacyl-sn-glycerol 3-phosphate) by esterifying an acyl-group to the sn-2 position of the glycerol backbone. PA is then transferred to the inner mitochondrial membrane to continue cardiolipin synthesis. Fourth, magnesium-dependent phosphatidate cytidylyltransferase catalyzes the conversion of PA into CDP-diacylglycerol. Fifth, CDP-diacylglycerol--glycerol-3-phosphate 3-phosphatidyltransferase synthesizes phosphatidylglycerophosphate (PGP). Sixth, phosphatidylglycerophosphatase and protein-tyrosine phosphatase dephosphorylates PGP to form phosphatidylglycerol (PG). Last, cardiolipin synthase catalyzes the synthesis of cardiolipin by transferring a phosphatidyl group from a second CDP-diacylglycerol to PG. It requires a divalent metal cation cofactor.

Reactions among these elements:
1. Dihydroxyacetone phosphate + NADH => Glycerol 3-phosphate + NAD; enzyme: Glycerol-3-phosphate dehydrogenase [NAD(+)], cytoplasmic (GPD1)
2. Anteisotridecanoyl-CoA + Glycerol 3-phosphate => Coenzyme A + LysoPA(a-13:0/0:0); enzyme: Glycerol-3-phosphate acyltransferase
3. LysoPA(a-13:0/0:0) + Anteisoheptadecanoyl-CoA => PA(a-13:0/a-17:0) + Coenzyme A; enzyme: 1-Acyl-sn-glycerol-3-phosphate acyltransferase epsilon
4. Cytidine triphosphate + PA(a-13:0/a-17:0) => Pyrophosphate + CDP-DG(a-13:0/a-17:0); enzyme: Phosphatidate cytidylyltransferase 2
5. CDP-DG(a-13:0/a-17:0) + Glycerol 3-phosphate => PGP(a-13:0/a-17:0) + Cytidine monophosphate; enzyme: CDP-diacylglycerol--glycerol-3-phosphate 3-phosphatidyltransferase, mitochondrial

Proteins:
Glycerol-3-phosphate dehydrogenase [NAD(+)], cytoplasmic (GPD1, Q5EA88); Glycerol-3-phosphate dehydrogenase [NAD(+)], cytoplasmic (GPD1, Q2HJE6); Phosphatidate cytidylyltransferase 2 (CDS2, A0JNC1); CDP-diacylglycerol--glycerol-3-phosphate 3-phosphatidyltransferase, mitochondrial (PGS1, Q2KJ28); Glycerol-3-phosphate acyltransferase; 1-Acyl-sn-glycerol-3-phosphate acyltransferase epsilon; Phosphatidylglycerophosphatase and protein-tyrosine phosphatase 1; Cardiolipin synthase

Genes in the diagram:
GPAM, AGPAT4, PTPMT1, CRLS1

Metabolites:
Anteisoheptadecanoyl-CoA; Anteisotridecanoyl-CoA; CDP-DG(a-13:0/a-17:0); CDP-DG(i-13:0/i-24:0); Coenzyme A; Cytidine monophosphate; Cytidine triphosphate; Dihydroxyacetone phosphate; Glycerol 3-phosphate; Hydrogen Ion; LysoPA(a-13:0/0:0); NAD; NADH; PA(a-13:0/a-17:0); PG(16:0/16:0); PGP(a-13:0/a-17:0); Phosphate; Pyrophosphate; Water

References:
PMID 16305752, PMID 16276094, PMID 19393038